Organism: Homo sapiens
Category: Metabolic

Summary:
A triglyceride (TG, triacylglycerol, TAG, or triacylglyceride) is an ester derived from glycerol and three fatty acids. Triglycerides are the main constituents of body fat in humans and other animals, as well as vegetable fat. They are also present in the blood to enable the bidirectional transference of adipose fat and blood glucose from the liver, and are a major component of human skin oils. (Wikipedia) De novo biosynthesis of triglycerides is also known as the phosphatidic acid pathway, and it is mainly associated with the liver and adipose tissue. All membrane-localized enzymes are coloured dark green in the image. First, dihydroxyacetone phosphate (or glycerone phosphate) from glycolysis is used by the cytosolic enzyme glycerol-3-phosphate dehydrogenase [NAD(+)] to synthesize sn-glycerol 3-phosphate. Second, the mitochondrial outer membrane enzyme glycerol-3-phosphate acyltransferase esterifies an acyl-group to the sn-1 position of sn-glycerol 3-phosphate to form 1-acyl-sn-glycerol 3-phosphate (lysophosphatidic acid or LPA). The next three steps are localized to the endoplasmic reticulum membrane. The enzyme 1-acyl-sn-glycerol-3-phosphate acyltransferase converts LPA into phosphatidic acid (1,2-diacyl-sn-glycerol 3-phosphate) by esterifying an acyl-group to the sn-2 position of the glycerol backbone. Next, magnesium-dependent phosphatidate phosphatase catalyzes the conversion of phosphatidic acid into diacylglycerol. Last, the enzyme diacylglycerol O-acyltransferase synthesizes triacylglycerol from diacylglycerol and a fatty acyl-CoA.

Reactions:
1. NADH + Dihydroxyacetone phosphate + Hydrogen Ion => NAD + Glycerol 3-phosphate; enzyme: Glycerol-3-phosphate dehydrogenase [NAD(+)], cytoplasmic (GPD1)
2. Anteisoheneicosanoyl-CoA + Glycerol 3-phosphate => Coenzyme A + LPA(a-21:0/0:0); enzyme: Glycerol-3-phosphate acyltransferase 1, mitochondrial (GPAM)
3. Stearoyl-CoA + LPA(a-21:0/0:0) => Coenzyme A + PA(a-21:0/18:0); enzyme: 1-acyl-sn-glycerol-3-phosphate acyltransferase alpha (AGPAT1)
4. Water + PA(a-21:0/18:0) => DG(a-21:0/18:0/0:0) + Phosphate; enzyme: Phosphatidate phosphatase LPIN1 (LPIN1)
5. DG(a-21:0/18:0/0:0) + Isotridecanoyl-CoA => Coenzyme A + TG(a-21:0/18:0/i-13:0); enzyme: Diacylglycerol O-acyltransferase 1 (DGAT1)

Linked pathways:
Glycolysis via Dihydroxyacetone phosphate

Proteins:
Glycerol-3-phosphate acyltransferase 1, mitochondrial (GPAM, Q9HCL2); Glycerol-3-phosphate dehydrogenase [NAD(+)], cytoplasmic (GPD1, P21695); 1-acyl-sn-glycerol-3-phosphate acyltransferase alpha (AGPAT1, Q99943); Diacylglycerol O-acyltransferase 1 (DGAT1, O75907); Phosphatidate phosphatase LPIN1 (LPIN1, Q14693)

Metabolites:
Anteisoheneicosanoyl-CoA; Coenzyme A; DG(a-21:0/18:0/0:0); Dihydroxyacetone phosphate; Glycerol 3-phosphate; Hydrogen Ion; Isotridecanoyl-CoA; LPA(a-21:0/0:0); NAD; NADH; PA(a-21:0/18:0); Phosphate; Stearoyl-CoA; TG(a-21:0/18:0/i-13:0); Water

References:
PMID 18238778, PMID 21873652, PMID 16214399, PMID 8944226, PMID 24549054, PMID 7772607, PMID 14702039, PMID 17974005

Pathway: De Novo Triacylglycerol Biosynthesis TG(a-21:0/18:0/i-13:0) (SMP0038086, PW038990)